Pathway: Phenylalanine metabolism - Streptomyces sp. HP-A2021
KEGG pathway sthp00360
Organism: Streptomyces sp. HP-A2021 (Prokaryotes > Bacteria > Actinomycetota > Streptomyces)
Projected from a reference pathway through KEGG orthologs, so not all of it need apply to this organism.
Only part of this genome's gene assignments is listed here.
Class: Metabolism > Amino acid metabolism

[Reactions]
- trans-Cinnamate => cis-3-(3-Carboxyethenyl)-3,5-cyclohexadiene-1,2-diol. trans-Cinnamate + Oxygen + NADH + H+ <=> cis-3-(3-Carboxyethenyl)-3,5-cyclohexadiene-1,2-diol + NAD+ (R06783, EC 1.14.12.19). Catalysed by 3-phenylpropionate/trans-cinnamate dioxygenase ferredoxin reductase component: MQE23_32520.
- Phenylacetic acid => Phenylacetyl-CoA. ATP + Phenylacetic acid + CoA <=> AMP + Diphosphate + Phenylacetyl-CoA (R02539, EC 6.2.1.30). Catalysed by phenylacetate-CoA ligase: paaF (MQE23_03675).
- Phenylacetyl-CoA => 2-(1,2-Epoxy-1,2-dihydrophenyl)acetyl-CoA. Phenylacetyl-CoA + Oxygen + NADPH + H+ <=> 2-(1,2-Epoxy-1,2-dihydrophenyl)acetyl-CoA + H2O + NADP+ (R09838, EC 1.14.13.149). Catalysed by ring-1,2-phenylacetyl-CoA epoxidase subunit PaaA: paaA (MQE23_03670); ring-1,2-phenylacetyl-CoA epoxidase subunit PaaB: paaB (MQE23_03665); ring-1,2-phenylacetyl-CoA epoxidase subunit PaaC: paaC (MQE23_03660); ring-1,2-phenylacetyl-CoA epoxidase subunit PaaD: paaJ (MQE23_03655); ring-1,2-phenylacetyl-CoA epoxidase subunit PaaE: paaK (MQE23_03650).
- Phenylpropanoate => cis-3-(Carboxy-ethyl)-3,5-cyclo-hexadiene-1,2-diol. Phenylpropanoate + Oxygen + NADH + H+ <=> cis-3-(Carboxy-ethyl)-3,5-cyclo-hexadiene-1,2-diol + NAD+ (R06782, EC 1.14.12.19). Catalysed by 3-phenylpropionate/trans-cinnamate dioxygenase ferredoxin reductase component: MQE23_32520.
- Phenylpyruvate <=> L-Phenylalanine. L-Phenylalanine + 2-Oxoglutarate <=> Phenylpyruvate + L-Glutamate (R00694, EC 2.6.1.1). Catalysed by aspartate aminotransferase: MQE23_18220.
- L-Phenylalanine => 2-Phenylacetamide. L-Phenylalanine + Oxygen <=> 2-Phenylacetamide + CO2 (R00698, EC 1.11.1.21). Catalysed by catalase-peroxidase: katG (MQE23_41650).
